Lactobacillus rhamnosus strain 708_LRHA (Tjmoutinho/Lactobacillus): Anthocyanin biosynthesis
Organism: Lacticaseibacillus rhamnosus
6 reactions and 1 gene.
The model file names no subsystems; reactions are grouped by the subsystem or pathway that their identifiers have in BiGG, VMH, KEGG or MetaCyc, so a group may be only a fragment of its pathway.

- 4-Coumaroyl-CoA + Pelargonin <=> CoA + Pelargonidin 3-O-beta-D-glucoside 5-O-(6-coumaroyl-beta-D-glucoside) in the cytosol. hydroxycinnamoyl-CoA:anthocyanidin 3,5-diglucoside 5-O-glucoside-6'''-O-hydroxycinnamoyltransferase (EC 2.3.1.153), encoded by 47715__SBML_DOTnSBML_DOT__peg_._1607.
- Caffeoyl-CoA + Cyanin <=> CoA + Cyanidin 3-glucoside 5-caffeoylglucoside in the cytosol. hydroxycinnamoyl-CoA:anthocyanidin 3,5-diglucoside 5-O-glucoside-6'''-O-hydroxycinnamoyltransferase (EC 2.3.1.153), encoded by 47715__SBML_DOTnSBML_DOT__peg_._1607.
- Caffeoyl-CoA + Delphin <=> CoA + Delphinidin 3-glucoside 5-caffoyl-glucoside in the cytosol. hydroxycinnamoyl-CoA:anthocyanidin 3,5-diglucoside 5-O-glucoside-6'''-O-hydroxycinnamoyltransferase (EC 2.3.1.153), encoded by 47715__SBML_DOTnSBML_DOT__peg_._1607.
- 4-Coumaroyl-CoA + Delphin <=> CoA + Delphinidin 3-O-beta-D-glucoside 5-O-(6-coumaroyl-beta-D-glucoside) in the cytosol. hydroxycinnamoyl-CoA:anthocyanidin 3,5-diglucoside 5-O-glucoside-6'''-O-hydroxycinnamoyltransferase (EC 2.3.1.153), encoded by 47715__SBML_DOTnSBML_DOT__peg_._1607.
- Caffeoyl-CoA + Pelargonin <=> CoA + Pelargonidin 3-glucoside 5-caffeoylglucoside in the cytosol. hydroxycinnamoyl-CoA:anthocyanidin 3,5-diglucoside 5-O-glucoside-6'''-O-hydroxycinnamoyltransferase (EC 2.3.1.153), encoded by 47715__SBML_DOTnSBML_DOT__peg_._1607.
- 4-Coumaroyl-CoA + Cyanin <=> CoA + Cyanidin 3-O-beta-D-glucoside 5-O-(6-coumaroyl-beta-D-glucoside) in the cytosol. hydroxycinnamoyl-CoA:anthocyanidin 3,5-diglucoside 5-O-glucoside-6'''-O-hydroxycinnamoyltransferase (EC 2.3.1.153), encoded by 47715__SBML_DOTnSBML_DOT__peg_._1607.